Pathway: Sulfur cycle - Rousettus aegyptiacus (Egyptian rousette)
KEGG pathway ray01320
Organism: Rousettus aegyptiacus (Egyptian rousette) (Eukaryotes > Animals > Mammals > Chiroptera)
Genes are placed on KEGG's reference pathway by orthology. The organism may not use every step.
Class: Pathway map

Sulfur is one of the six most common chemical elements CHNOPS that constitute living organisms. This map shows a biogeochemical cycle of sulfur compounds and how different microorganisms are responsible for chemical transformations under different environments including atmospheric, hydrospheric and lithospheric environments. Details of chemical reactions and responsible enzymes are shown in map00920 for Sulfur metabolism. Here chemical transformations are represented by KEGG modules, including sulfur reduction from elemental sulfur to hydrogen sulfide by sulfur-reducing bacteria and archaea, sulfide oxidation from hydrogen sulfide to elemental sulfur by sulfur-oxidizing phototrophs, sulfur oxidataion from thiosulfate to sulfate by sulfur-oxidizing chemotrophs, dissimilatory sulfate reduction by sulfate-reducing bacteria and archaea, and assimilatory sulfate reduction by both prokaryotes and eukaryotes excluding animals.

Reactions
Sulfate => Adenylyl sulfate. ATP + Sulfate <=> Diphosphate + Adenylyl sulfate (R00529, EC 2.7.7.4). Catalysed by 3'-phosphoadenosine 5'-phosphosulfate synthase: PAPSS2 (107501762), PAPSS1 (107518805).
Adenylyl sulfate => 3'-Phosphoadenylyl sulfate. ATP + Adenylyl sulfate <=> ADP + 3'-Phosphoadenylyl sulfate (R00509, EC 2.7.1.25). Catalysed by 3'-phosphoadenosine 5'-phosphosulfate synthase: PAPSS2, PAPSS1.
